Pathway: Nucleotide metabolism - Flavobacterium okayamense
KEGG pathway fok01232
Organism: Flavobacterium okayamense (Prokaryotes > Bacteria > Bacteroidota > Flavobacterium)
The steps and any description are KEGG's general ones. This genome's genes are matched to them by orthology.
Only part of this genome's gene assignments is listed here.
Class: Pathway map

[Deoxyribonucleotide biosynthesis, ADP/GDP/CDP/UDP => dATP/dGTP/dCTP/dUTP (module M00053, complete in this genome)]
Step 1: ADP => dADP. dADP + Thioredoxin disulfide + H2O <=> Thioredoxin + ADP (R02017, EC 1.17.4.1). Catalysed by ribonucleoside-diphosphate reductase alpha chain: nrdA (KK2020170_04260); ribonucleoside-diphosphate reductase beta chain: nrdB (KK2020170_04270).
Step 2: dADP <=> dATP. ATP + dADP <=> ADP + dATP (R01137, EC 2.7.4.6). Catalysed by nucleoside-diphosphate kinase: ndk (KK2020170_14280).
Step 3: New starting compound: GDP => dGDP. dGDP + Thioredoxin disulfide + H2O <=> GDP + Thioredoxin (R02019, EC 1.17.4.1). Catalysed by ribonucleoside-diphosphate reductase alpha chain: nrdA; ribonucleoside-diphosphate reductase beta chain: nrdB.
Step 4: dGDP <=> dGTP. ATP + dGDP <=> ADP + dGTP (R01857, EC 2.7.4.6). Catalysed by nucleoside-diphosphate kinase: ndk.
Step 5: New starting compound: CDP => dCDP. dCDP + Thioredoxin disulfide + H2O <=> Thioredoxin + CDP (R02024, EC 1.17.4.1). Catalysed by ribonucleoside-diphosphate reductase alpha chain: nrdA; ribonucleoside-diphosphate reductase beta chain: nrdB.
Step 6: dCDP <=> dCTP. ATP + dCDP <=> ADP + dCTP (R02326, EC 2.7.4.6). Catalysed by nucleoside-diphosphate kinase: ndk.
Step 7: New starting compound: UDP <=> dUDP. dUDP + Thioredoxin disulfide + H2O <=> Thioredoxin + UDP (R02018, EC 1.17.4.1). Catalysed by ribonucleoside-diphosphate reductase alpha chain: nrdA; ribonucleoside-diphosphate reductase beta chain: nrdB.
Step 8: dUDP <=> dUTP. ATP + dUDP <=> ADP + dUTP (R02331, EC 2.7.4.6). Catalysed by nucleoside-diphosphate kinase: ndk.

[Guanine ribonucleotide biosynthesis, IMP => GDP,GTP (module M00050, complete in this genome)]
Step 1: IMP => Xanthosine 5'-phosphate. IMP + NAD+ + H2O <=> Xanthosine 5'-phosphate + NADH + H+ (R01130, EC 1.1.1.205). Catalysed by IMP dehydrogenase: guaB (KK2020170_17010).
Step 2: Xanthosine 5'-phosphate => GMP. ATP + Xanthosine 5'-phosphate + Ammonia <=> AMP + Diphosphate + GMP (R01230, EC 6.3.5.2). Catalysed by GMP synthase (glutamine-hydrolysing): guaA (KK2020170_24270). Alternatively: ATP + Xanthosine 5'-phosphate + L-Glutamine + H2O <=> AMP + Diphosphate + GMP + L-Glutamate (R01231, EC 6.3.5.2). Catalysed by GMP synthase (glutamine-hydrolysing): guaA.
Step 3: GMP <=> GDP. ATP + GMP <=> ADP + GDP (R00332, EC 2.7.4.8). Catalysed by guanylate kinase: gmk (KK2020170_05920).
Step 4: GDP <=> GTP. ATP + GDP <=> ADP + GTP (R00330, EC 2.7.4.6). Catalysed by nucleoside-diphosphate kinase: ndk.

[Pyrimidine ribonucleotide biosynthesis, UMP => UDP/UTP,CDP/CTP (module M00052, complete in this genome)]
Step 1: UMP <=> UDP. ATP + UMP <=> ADP + UDP (R00158, EC 2.7.4.22). Catalysed by uridylate kinase: pyrH (KK2020170_08890).
Step 2: UDP <=> UTP. ATP + UDP <=> ADP + UTP (R00156, EC 2.7.4.6). Catalysed by nucleoside-diphosphate kinase: ndk.
Step 3: UTP => CTP. ATP + UTP + Ammonia <=> ADP + Orthophosphate + CTP (R00571, EC 6.3.4.2). Catalysed by CTP synthase: pyrG (KK2020170_24220). Alternatively: ATP + UTP + L-Glutamine + H2O <=> ADP + Orthophosphate + CTP + L-Glutamate (R00573, EC 6.3.4.2). Catalysed by CTP synthase: pyrG.
Step 4: CTP <=> CDP. ATP + CDP <=> ADP + CTP (R00570, EC 2.7.4.6). Catalysed by nucleoside-diphosphate kinase: ndk.

[Adenine ribonucleotide biosynthesis, IMP => ADP,ATP (module M00049, complete in this genome)]
Step 1: IMP => N6-(1,2-Dicarboxyethyl)-AMP. GTP + IMP + L-Aspartate <=> GDP + Orthophosphate + N6-(1,2-Dicarboxyethyl)-AMP (R01135, EC 6.3.4.4). Catalysed by adenylosuccinate synthase: purA (KK2020170_15660).
Step 2: N6-(1,2-Dicarboxyethyl)-AMP => AMP. N6-(1,2-Dicarboxyethyl)-AMP <=> Fumarate + AMP (R01083, EC 4.3.2.2). Catalysed by adenylosuccinate lyase: purB (KK2020170_17050).
Step 3: AMP <=> ADP. ATP + AMP <=> 2 ADP (R00127, EC 2.7.4.3). Catalysed by adenylate kinase: KK2020170_11420.
Step 4: ADP <=> ATP. ATP + NDP <=> ADP + Nucleoside triphosphate (R00331, EC 2.7.4.6). Catalysed by nucleoside-diphosphate kinase: ndk.

[Pyrimidine deoxyribonucleotide biosynthesis, UDP => dTTP (module M00938, partly present)]
Step 1: UDP <=> dUDP. Reaction R02018 (nrdA, nrdB), as in step 7 of module M00053.
Step 2: dUDP <=> dUTP. Reaction R02331 (ndk), as in step 8 of module M00053.
Step 3: dUTP => dUMP. dUTP + H2O <=> dUMP + Diphosphate (R02100, EC 3.6.1.23). Catalysed by dUTP diphosphatase: dut (KK2020170_08270).
Step 4: dUMP => dTMP. dUMP + 5,10-Methylenetetrahydrofolate <=> Dihydrofolate + dTMP (R02101, EC 2.1.1.45). Catalysed by thymidylate synthase: thyA (KK2020170_03360).
Step 5: dTMP => dTDP. Reaction R02094.
Step 6: dTDP <=> dTTP. ATP + dTDP <=> ADP + dTTP (R02093, EC 2.7.4.6). Catalysed by nucleoside-diphosphate kinase: ndk.

[Guanine ribonucleotide degradation, GMP => Urate (module M00959, partly present)]
Step 1: GMP => Guanosine. GMP + H2O <=> Guanosine + Orthophosphate (R01227, EC 3.1.3.5). Catalysed by 5'-nucleotidase: KK2020170_23730; 5'/3'-nucleotidase: surE (KK2020170_03950).
Step 2: Guanosine <=> Guanine. Guanosine + Orthophosphate <=> Guanine + alpha-D-Ribose 1-phosphate (R02147, EC 2.4.2.1). Catalysed by purine-nucleoside phosphorylase: deoD (KK2020170_13270).
Step 3: Guanine => Xanthine. Reaction R01676.
Step 4: Xanthine => Urate. Reaction R02103 or R02107.

[Further reactions]
* IMP => Inosine. IMP + H2O <=> Inosine + Orthophosphate (R01126, EC 3.1.3.5). Catalysed by 5'-nucleotidase: KK2020170_23730; 5'/3'-nucleotidase: surE.
* AMP => Adenosine. AMP + H2O <=> Adenosine + Orthophosphate (R00183, EC 3.1.3.5). Catalysed by 5'-nucleotidase: KK2020170_23730; 5'/3'-nucleotidase: surE.
* Inosine <=> Hypoxanthine. Inosine + Orthophosphate <=> Hypoxanthine + alpha-D-Ribose 1-phosphate (R01863, EC 2.4.2.1). Catalysed by purine-nucleoside phosphorylase: deoD.
* Adenine => Hypoxanthine. Adenine + H2O <=> Hypoxanthine + Ammonia (R01244, EC 3.5.4.2). Catalysed by adenine deaminase: ade (KK2020170_04600).
* GMP => IMP. IMP + Ammonia + NADP+ <=> GMP + NADPH + H+ (R01134, EC 1.7.1.7). Catalysed by GMP reductase: guaC (KK2020170_22340).
* dGTP => Deoxyguanosine. dGTP + H2O <=> Deoxyguanosine + Triphosphate (R01856, EC 3.1.5.1). Catalysed by dGTPase: dgt (KK2020170_04230).
* dGMP => Deoxyguanosine. dGMP + H2O <=> Deoxyguanosine + Orthophosphate (R01968, EC 3.1.3.5). Catalysed by 5'-nucleotidase: KK2020170_23730; 5'/3'-nucleotidase: surE.
* Deoxyguanosine <=> Guanine. Deoxyguanosine + Orthophosphate <=> Guanine + 2-Deoxy-D-ribose 1-phosphate (R01969, EC 2.4.2.1). Catalysed by purine-nucleoside phosphorylase: deoD.
* dGMP <=> dGDP. ATP + dGMP <=> ADP + dGDP (R02090, EC 2.7.4.8). Catalysed by guanylate kinase: gmk.
* Uracil => UMP. UMP + Diphosphate <=> Uracil + 5-Phospho-alpha-D-ribose 1-diphosphate (R00966, EC 2.4.2.9). Catalysed by uracil phosphoribosyltransferase: upp (KK2020170_07170); pyrimidine operon attenuation protein / uracil phosphoribosyltransferase: pyrR1 (KK2020170_19290), pyrR2 (KK2020170_24990).
* UMP => Uridine. UMP + H2O <=> Uridine + Orthophosphate (R00963, EC 3.1.3.5). Catalysed by 5'-nucleotidase: KK2020170_23730; 5'/3'-nucleotidase: surE.
* Uridine => UMP. ATP + Uridine <=> ADP + UMP (R00964, EC 2.7.1.48). Catalysed by uridine kinase: udk (KK2020170_13630).
* Uridine => UMP. GTP + Uridine <=> GDP + UMP (R00968, EC 2.7.1.48). Catalysed by uridine kinase: udk.
* Uridine <=> Uracil. Uridine + Orthophosphate <=> Uracil + alpha-D-Ribose 1-phosphate (R01876, EC 2.4.2.3). Catalysed by uridine phosphorylase: udp (KK2020170_19700).
* CMP => Cytidine. CMP + H2O <=> Cytidine + Orthophosphate (R00511, EC 3.1.3.5). Catalysed by 5'-nucleotidase: KK2020170_23730; 5'/3'-nucleotidase: surE.
* Cytidine => CMP. ATP + Cytidine <=> ADP + CMP (R00513, EC 2.7.1.48). Catalysed by uridine kinase: udk.
* CMP <=> CDP. ATP + CMP <=> ADP + CDP (R00512, EC 2.7.4.25). Catalysed by CMP/dCMP kinase: cmk (KK2020170_21090).
* Cytidine => CMP. GTP + Cytidine <=> GDP + CMP (R00517, EC 2.7.1.48). Catalysed by uridine kinase: udk.
* Cytidine => Uridine. Cytidine + H2O <=> Uridine + Ammonia (R01878, EC 3.5.4.5). Catalysed by cytidine deaminase: cdd (KK2020170_11140).
* dCMP => dUMP. dCMP + H2O <=> dUMP + Ammonia (R01663, EC 3.5.4.12). Catalysed by dCMP deaminase: KK2020170_04340.
* dUMP => Deoxyuridine. dUMP + H2O <=> Deoxyuridine + Orthophosphate (R02102, EC 3.1.3.5). Catalysed by 5'-nucleotidase: KK2020170_23730; 5'/3'-nucleotidase: surE.
* Deoxyuridine => dUMP. ATP + Deoxyuridine <=> ADP + dUMP (R02099, EC 2.7.1.21). Catalysed by thymidine kinase: tdk (KK2020170_04690).
* dCMP => Deoxycytidine. dCMP + H2O <=> Deoxycytidine + Orthophosphate (R01664, EC 3.1.3.5). Catalysed by 5'-nucleotidase: KK2020170_23730; 5'/3'-nucleotidase: surE.
* Deoxycytidine => dCMP. ATP + Deoxycytidine <=> ADP + dCMP (R01666, EC 2.7.1.74). Catalysed by deoxyadenosine/deoxycytidine kinase: KK2020170_03450.
* dCMP <=> dCDP. ATP + dCMP <=> ADP + dCDP (R01665, EC 2.7.4.25). Catalysed by CMP/dCMP kinase: cmk.
* Deoxycytidine => Deoxyuridine. Deoxycytidine + H2O <=> Deoxyuridine + Ammonia (R02485, EC 3.5.4.5). Catalysed by cytidine deaminase: cdd.
* dTMP => Thymidine. dTMP + H2O <=> Thymidine + Orthophosphate (R01569, EC 3.1.3.5). Catalysed by 5'-nucleotidase: KK2020170_23730; 5'/3'-nucleotidase: surE.
* Thymidine => dTMP. ATP + Thymidine <=> ADP + dTMP (R01567, EC 2.7.1.21). Catalysed by thymidine kinase: tdk.
* dTTP => dTMP. dTTP + H2O <=> dTMP + Diphosphate (R11323, EC 3.6.1.-). Catalysed by nucleoside triphosphate pyrophosphatase: KK2020170_18690.
* Adenosine <=> Adenine. Adenosine + Orthophosphate <=> Adenine + alpha-D-Ribose 1-phosphate (R01561, EC 2.4.2.1). Catalysed by purine-nucleoside phosphorylase: deoD.
* Xanthosine 5'-phosphate => Xanthosine. Xanthosine 5'-phosphate + H2O <=> Xanthosine + Orthophosphate (R02719, EC 3.1.3.5). Catalysed by 5'-nucleotidase: KK2020170_23730; 5'/3'-nucleotidase: surE.
* Xanthosine <=> Xanthine. Xanthosine + Orthophosphate <=> Xanthine + alpha-D-Ribose 1-phosphate (R02297, EC 2.4.2.1). Catalysed by purine-nucleoside phosphorylase: deoD.
* ATP => dATP. ATP + Formate <=> dATP + CO2 + H2O (R11634, EC 1.1.98.6). Catalysed by ribonucleoside-triphosphate reductase (formate): nrdD (KK2020170_12270).
* GTP => dGTP. GTP + Formate <=> dGTP + CO2 + H2O (R11633, EC 1.1.98.6). Catalysed by ribonucleoside-triphosphate reductase (formate): nrdD.
* UTP => UMP. UTP + H2O <=> UMP + Diphosphate (R00662, EC 3.6.1.-). Catalysed by nucleoside triphosphate pyrophosphatase: KK2020170_18690.
* UTP => dUTP. UTP + Formate <=> dUTP + CO2 + H2O (R11635, EC 1.1.98.6). Catalysed by ribonucleoside-triphosphate reductase (formate): nrdD.
* CTP => CMP. CTP + H2O <=> CMP + Diphosphate (R00515, EC 3.6.1.-). Catalysed by nucleoside triphosphate pyrophosphatase: KK2020170_18690.
* CTP => dCTP. CTP + Formate <=> dCTP + CO2 + H2O (R11636, EC 1.1.98.6). Catalysed by ribonucleoside-triphosphate reductase (formate): nrdD.
* dIDP <=> dITP. ATP + dIDP <=> ADP + dITP (R03530, EC 2.7.4.6). Catalysed by nucleoside-diphosphate kinase: ndk.
* 2'-Deoxyinosine 5'-phosphate => Deoxyinosine. 2'-Deoxyinosine 5'-phosphate + H2O <=> Deoxyinosine + Orthophosphate (R12958, EC 3.1.3.5). Catalysed by 5'-nucleotidase: KK2020170_23730; 5'/3'-nucleotidase: surE.
* Deoxyinosine <=> Hypoxanthine. Deoxyinosine + Orthophosphate <=> Hypoxanthine + 2-Deoxy-D-ribose 1-phosphate (R02748, EC 2.4.2.1). Catalysed by purine-nucleoside phosphorylase: deoD.
* IDP <=> ITP. ATP + IDP <=> ADP + ITP (R00722, EC 2.7.4.6). Catalysed by nucleoside-diphosphate kinase: ndk.
* dAMP <=> dADP. ATP + dAMP <=> ADP + dADP (R01547, EC 2.7.4.3). Catalysed by adenylate kinase: KK2020170_11420.
* dAMP => Deoxyadenosine. dAMP + H2O <=> Deoxyadenosine + Orthophosphate (R02088, EC 3.1.3.5). Catalysed by 5'-nucleotidase: KK2020170_23730; 5'/3'-nucleotidase: surE.
* Deoxyadenosine => dAMP. ATP + Deoxyadenosine <=> ADP + dAMP (R02089, EC 2.7.1.76). Catalysed by deoxyadenosine/deoxycytidine kinase: KK2020170_03450.
* Deoxyadenosine <=> Adenine. Deoxyadenosine + Orthophosphate <=> Adenine + 2-Deoxy-D-ribose 1-phosphate (R02557, EC 2.4.2.1). Catalysed by purine-nucleoside phosphorylase: deoD.

[Modules complete in this genome]
* Adenine ribonucleotide biosynthesis, IMP => ADP,ATP (M00049)
* Guanine ribonucleotide biosynthesis, IMP => GDP,GTP (M00050)
* Pyrimidine ribonucleotide biosynthesis, UMP => UDP/UTP,CDP/CTP (M00052)
* Deoxyribonucleotide biosynthesis, ADP/GDP/CDP/UDP => dATP/dGTP/dCTP/dUTP (M00053)
